One subsystem of Generated by homology with MetaCyc database (JunGeng/Microbiota-D3), a genome-scale metabolic model of Bifidobacterium pseudocatenulatum DSM 20438 = JCM 1200 = LMG 10505: 5 reactions and 4 genes.

1. citrate synthase, EC 2.3.3.16, 2.3.3.1
   acetyl-CoA + oxaloacetate + H2O => citrate + coenzyme A + H+  (system)
   Genes: BBPC_RS02520

2. citrate hydro-lyase;citrate dehydratase;citrate hydro-lyase (cis-aconitate-forming);aconitase;aconitate hydratase;Cytoplasmic aconitate hydratase
   citrate <=> cis-aconitate + H2O  (system)
   Genes: acnA

3. D-threo-isocitrate hydro-lyase (cis-aconitate-forming);aconitate hydratase;aconitase
   cis-aconitate + H2O <=> D-threo-isocitrate  (system)
   Genes: acnA

4. isocitrate dehydrogenase;NADP-dependent isocitrate dehydrogenase;NADP+-dependent isocitrate dehydrogenase, EC 1.1.1.42
   NADP+ + D-threo-isocitrate <=> 2-oxoglutarate + CO2 + NADPH  (system)
   Genes: BBPC_RS04500

5. succinate dehydrogenase (quinone), EC 1.3.5.1
   ETR-Quinones + succinate => ETR-Quinols + fumarate  (system)
   Genes: BBPC_RS03365

Subsystem: TCA cycle IV (2-oxoglutarate decarboxylase)